Glycerophospholipid metabolism in Enterococcus faecalis TX0309A (part 2 of 2)
Subsystem of AGORA2 Enterococcus faecalis TX0309A, a genome-scale metabolic model of Enterococcus faecalis TX0309A, version 2.01. It holds 176 reactions and 62 genes.

90. isotetradecanoyl-1-acylglycerol-3-phosphate O-acyltransferase, EC 2.3.1.51
   1-isotetradecanoyl-sn-glycerol 3-phosphate (12-methyl-tridecanoyl, iso-C14) + fa1coa,Iso-C14:0 CoA Isotetradecanoyl-CoA → CoA + H+ + 1,2-diisotetradecanoyl-sn-glycerol 3-phosphate (12-methyl-tridecanoyl, iso-C14)  (cytosol)
   Genes: WP_002356461.1 or HMPREF9506_RS16850

91. isotetradecanoyl-phosphatidate cytidylyltransferase, EC 2.7.7.41
   CTP + H+ + 1,2-diisotetradecanoyl-sn-glycerol 3-phosphate (12-methyl-tridecanoyl, iso-C14) → CDP-1,2-diisotetradecanoylglycerol (12-methyl-tridecanoyl, iso-C14) + Diphosphate  (cytosol)
   Genes: HMPREF9506_RS13985 or WP_002359680.1

92. isotetradecanoyl-CDPdiacylglycerolsn-glycerol-3-phosphate 3-phosphatidyltransferase, EC 2.7.8.5
   CDP-1,2-diisotetradecanoylglycerol (12-methyl-tridecanoyl, iso-C14) + Glycerol 3-phosphate → CMP + H+ + Phosphatidylglycerophosphate (12-methyltridecanoyl, iso-C14)  (cytosol)
   Genes: HMPREF9506_RS12415 or WP_002365382.1

93. isotetradecanoyl-Phosphatidylglycerophosphate phosphohydrolase, EC 3.1.3.27
   H2O + Phosphatidylglycerophosphate (12-methyltridecanoyl, iso-C14) → Phosphatidylglycerol (12-methyltridecanoyl, iso-C14) + phosphate  (cytosol)
   Genes: WP_002355457.1

94. isopentadecanoyl-glycerol-3-phosphate O-acyltransferase, EC 2.3.1.15
   Glycerol 3-phosphate + H+ + fa3coa,Iso-C15:0 CoA Isopentadecanoyl-CoA → 1-isopentadecanoyl-sn-glycerol 3-phosphate (13-methyl-tetradecanoyl, iso-C15) + CoA  (cytosol)
   Genes: WP_002382346.1 or (HMPREF9506_RS15710 and HMPREF9506_RS12580)

95. isopentadecanoyl-1-acylglycerol-3-phosphate O-acyltransferase, EC 2.3.1.51
   1-isopentadecanoyl-sn-glycerol 3-phosphate (13-methyl-tetradecanoyl, iso-C15) + fa3coa,Iso-C15:0 CoA Isopentadecanoyl-CoA → CoA + H+ + 1,2-diisopentadecanoyl-sn-glycerol 3-phosphate (13-methyl-tetradecanoyl, iso-C15)  (cytosol)
   Genes: WP_002356461.1 or HMPREF9506_RS16850

96. isopentadecanoyl-phosphatidate cytidylyltransferase, EC 2.7.7.41
   CTP + H+ + 1,2-diisopentadecanoyl-sn-glycerol 3-phosphate (13-methyl-tetradecanoyl, iso-C15) → CDP-1,2-diisopentadecanoylglycerol (13-methyl-tetradecanoyl, iso-C15) + Diphosphate  (cytosol)
   Genes: HMPREF9506_RS13985 or WP_002359680.1

97. isopentadecanoyl-CDPdiacylglycerolsn-glycerol-3-phosphate 3-phosphatidyltransferase, EC 2.7.8.5
   CDP-1,2-diisopentadecanoylglycerol (13-methyl-tetradecanoyl, iso-C15) + Glycerol 3-phosphate → CMP + H+ + Phosphatidylglycerophosphate (13-methyltetradecanoyl, iso-C15)  (cytosol)
   Genes: WP_002365382.1 or HMPREF9506_RS12415

98. isopentadecanoyl-Phosphatidylglycerophosphate phosphohydrolase, EC 3.1.3.27
   H2O + Phosphatidylglycerophosphate (13-methyltetradecanoyl, iso-C15) → Phosphatidylglycerol (13-methyltetradecanoyl, iso-C15) + phosphate  (cytosol)
   Genes: WP_002355457.1

99. isohexadecanoyl-glycerol-3-phosphate O-acyltransferase, EC 2.3.1.15
   Glycerol 3-phosphate + H+ + fa6coa,Iso-C16:0 CoA Isohexadecanoyl-CoA → 1-isohexadecanoyl-sn-glycerol 3-phosphate (14-methyl-pentadecanoyl, iso-C16) + CoA  (cytosol)
   Genes: WP_002382346.1 or (HMPREF9506_RS12580 and HMPREF9506_RS15710)

100. isohexadecanoyl-1-acylglycerol-3-phosphate O-acyltransferase, EC 2.3.1.51
   1-isohexadecanoyl-sn-glycerol 3-phosphate (14-methyl-pentadecanoyl, iso-C16) + fa6coa,Iso-C16:0 CoA Isohexadecanoyl-CoA → CoA + H+ + 1,2-diisohexadecanoyl-sn-glycerol 3-phosphate (14-methyl-pentadecanoyl, iso-C16)  (cytosol)
   Genes: WP_002356461.1 or HMPREF9506_RS16850

101. isohexadecanoyl-phosphatidate cytidylyltransferase, EC 2.7.7.41
   CTP + H+ + 1,2-diisohexadecanoyl-sn-glycerol 3-phosphate (14-methyl-pentadecanoyl, iso-C16) → CDP-1,2-diisohexadecanoylglycerol (14-methyl-pentadecanoyl, iso-C16) + Diphosphate  (cytosol)
   Genes: WP_002359680.1 or HMPREF9506_RS13985

102. isohexadecanoyl-CDPdiacylglycerolsn-glycerol-3-phosphate 3-phosphatidyltransferase, EC 2.7.8.5
   CDP-1,2-diisohexadecanoylglycerol (14-methyl-pentadecanoyl, iso-C16) + Glycerol 3-phosphate → CMP + H+ + Phosphatidylglycerophosphate (14-methylpentadecanoyl, iso-C16)  (cytosol)
   Genes: HMPREF9506_RS12415 or WP_002365382.1

103. isohexadecanoyl-Phosphatidylglycerophosphate phosphohydrolase, EC 3.1.3.27
   H2O + Phosphatidylglycerophosphate (14-methylpentadecanoyl, iso-C16) → Phosphatidylglycerol (14-methylpentadecanoyl, iso-C16) + phosphate  (cytosol)
   Genes: WP_002355457.1

104. isoheptadecanoyl-glycerol-3-phosphate O-acyltransferase, EC 2.3.1.15
   Glycerol 3-phosphate + fa11coa, Iso-C17:0 CoA Isoheptadecanoyl-CoA → 1-isoheptadecanoyl-sn-glycerol 3-phosphate (15-methyl-hexadecanoyl, iso-C17) + CoA  (cytosol)
   Genes: WP_002382346.1 or (HMPREF9506_RS15710 and HMPREF9506_RS12580)

105. isoheptadecanoyl-1-acylglycerol-3-phosphate O-acyltransferase, EC 2.3.1.51
   1-isoheptadecanoyl-sn-glycerol 3-phosphate (15-methyl-hexadecanoyl, iso-C17) + fa11coa, Iso-C17:0 CoA Isoheptadecanoyl-CoA → CoA + 1,2-diisoheptadecanoyl-sn-glycerol 3-phosphate (15-methyl-hexadecanoyl, iso-C17)  (cytosol)
   Genes: HMPREF9506_RS16850 or WP_002356461.1

106. isoheptadecanoyl-phosphatidate cytidylyltransferase, EC 2.7.7.41
   CTP + H+ + 1,2-diisoheptadecanoyl-sn-glycerol 3-phosphate (15-methyl-hexadecanoyl, iso-C17) → CDP-1,2-diisoheptadecanoylglycerol (15-methyl-hexadecanoyl, iso-C17) + Diphosphate  (cytosol)
   Genes: WP_002359680.1 or HMPREF9506_RS13985

107. isoheptadecanoyl-CDPdiacylglycerolsn-glycerol-3-phosphate 3-phosphatidyltransferase, EC 2.7.8.5
   CDP-1,2-diisoheptadecanoylglycerol (15-methyl-hexadecanoyl, iso-C17) + Glycerol 3-phosphate → CMP + H+ + Phosphatidylglycerophosphate (15-methyl-hexadecanoyl, iso-C17)  (cytosol)
   Genes: WP_002365382.1 or HMPREF9506_RS12415

108. isoheptadecanoyl-Phosphatidylglycerophosphate phosphohydrolase, EC 3.1.3.27
   H2O + Phosphatidylglycerophosphate (15-methyl-hexadecanoyl, iso-C17) → Phosphatidylglycerol (15-methyl-hexadecanoyl, iso-C17) + phosphate  (cytosol)
   Genes: WP_002355457.1

109. isoheptadecanoyl-CDPdiacylglycerol-serine O-phosphatidyltransferase, EC 2.7.8.8
   CDP-1,2-diisoheptadecanoylglycerol (15-methyl-hexadecanoyl, iso-C17) + L-serine → CMP + H+ + Phosphatidylserine (15-methyl-hexadecanoyl, iso-C17)  (cytosol)

110. isoheptadecanoyl-phosphatidylserine decarboxylase, EC 4.1.1.65
   H+ + Phosphatidylserine (15-methyl-hexadecanoyl, iso-C17) → CO2 + Phosphatidylethanolamine (15-methyl-hexadecanoyl, iso-C17)  (cytosol)

111. isoheptadecanoyl-phosphatidic acid phosphatase, EC 3.1.3.4
   H2O + 1,2-diisoheptadecanoyl-sn-glycerol 3-phosphate (15-methyl-hexadecanoyl, iso-C17) → 1,2-Diisoheptadecanoyl-sn-glycerol + phosphate  (cytosol)

112. isoheptadecanoyl-Diacylglycerol kinase, EC 2.7.1.107
   1,2-Diisoheptadecanoyl-sn-glycerol + ATP → ADP + H+ + 1,2-diisoheptadecanoyl-sn-glycerol 3-phosphate (15-methyl-hexadecanoyl, iso-C17)  (cytosol)
   Genes: WP_002362274.1 or HMPREF9506_RS17685 or WP_002379732.1 or WP_002355572.1 or WP_002387466.1

113. glycerol-3-phosphate cytidylyltransferase, EC 2.7.7.39
   CTP + Glycerol 3-phosphate + H+ → CDPglycerol + Diphosphate  (cytosol)
   Genes: HMPREF9506_RS04975 or WP_002360556.1

114. Glycerol-3-Phosphate Dehydrogenase (NAD), EC 1.1.1.94
   Glycerol 3-phosphate + NAD+ ⇌ Dihydroxyacetone phosphate + H+ + NADH  (cytosol)
   Genes: HMPREF9506_RS15210 or HMPREF9506_RS15210

115. Alkaline Phosphatase, EC 3.1.3.1
   Dihydroxyacetone phosphate + H2O → glycerone + phosphate  (cytosol)
   Genes: WP_002365280.1 or WP_002361977.1 or HMPREF9506_RS04920

116. glycerol-3-phosphate dehydrogenase (NADP), EC 1.1.1.94
   Glycerol 3-phosphate + NADP+ → Dihydroxyacetone phosphate + H+ + NADPH  (cytosol)
   Genes: HMPREF9506_RS15210 or HMPREF9506_RS15210

117. glycerol 3 phosphate oxidase, EC 1.1.3.21
   Glycerol 3-phosphate + O2 → Dihydroxyacetone phosphate + Hydrogen peroxide  (cytosol)
   Genes: HMPREF9506_RS09490 or WP_002379559.1

118. Glycerophosphodiester glycerophosphohydrolase
   Glycerophosphodiester + H2O ⇌ Glycerol 3-phosphate + H+ + alcohol  (cytosol)
   Genes: WP_002399896.1

119. N-Acyl-L-amino-acid amidohydrolase
   N-Acyl-L-amino acid + H2O ⇌ R total + H+ + L-2-Amino acid  (cytosol)
   Genes: WP_002368474.1

120. CTP:D-fructose-6-phosphate 1-phosphotransferase
   CTP + D-Fructose 6-phosphate ⇌ CDP + D-Fructose 1,6-bisphosphate + H+  (cytosol)
   Genes: HMPREF9506_RS11630

121. diacylglycerol kinase (n-C12:0), EC 2.7.1.107
   1,2-Diacyl-sn-glycerol (didodecanoyl, n-C12:0) + ATP → ADP + H+ + 1,2-didodecanoyl-sn-glycerol 3-phosphate  (cytosol)
   Genes: WP_002379732.1 or HMPREF9506_RS17685 or WP_002355572.1 or WP_002387466.1 or WP_002362274.1

122. diacylglycerol kinase (n-C14:0), EC 2.7.1.107
   1,2-Diacyl-sn-glycerol (ditetradecanoyl, n-C14:0) + ATP → ADP + H+ + 1,2-ditetradecanoyl-sn-glycerol 3-phosphate  (cytosol)
   Genes: WP_002387466.1 or WP_002355572.1 or HMPREF9506_RS17685 or WP_002379732.1 or WP_002362274.1

123. diacylglycerol kinase (n-C14:1), EC 2.7.1.107
   1,2-Diacyl-sn-glycerol (ditetradec-7-enoyl, n-C14:1) + ATP → ADP + H+ + 1,2-ditetradec-7-enoyl-sn-glycerol 3-phosphate  (cytosol)
   Genes: WP_002362274.1 or WP_002387466.1 or WP_002355572.1 or WP_002379732.1 or HMPREF9506_RS17685

124. diacylglycerol kinase (n-C16:0), EC 2.7.1.107
   1,2-Diacyl-sn-glycerol (dihexadecanoyl, n-C16:0) + ATP → ADP + H+ + 1,2-dihexadecanoyl-sn-glycerol 3-phosphate  (cytosol)
   Genes: WP_002379732.1 or HMPREF9506_RS17685 or WP_002355572.1 or WP_002387466.1 or WP_002362274.1

125. diacylglycerol kinase (n-C16:1), EC 2.7.1.107
   1,2-Diacyl-sn-glycerol (dihexadec-9-enoyl, n-C16:1) + ATP → ADP + H+ + 1,2-dihexadec-9-enoyl-sn-glycerol 3-phosphate  (cytosol)
   Genes: WP_002362274.1 or WP_002379732.1 or HMPREF9506_RS17685 or WP_002387466.1 or WP_002355572.1

126. diacylglycerol kinase (n-C18:1), EC 2.7.1.107
   1,2-Diacyl-sn-glycerol (dioctadec-11-enoyl, n-C18:1) + ATP → ADP + H+ + 1,2-dioctadec-11-enoyl-sn-glycerol 3-phosphate  (cytosol)
   Genes: HMPREF9506_RS17685 or WP_002379732.1 or WP_002355572.1 or WP_002387466.1 or WP_002362274.1

127. Ethanolamine-Phosphate Cytidylyltransferase, EC 2.7.7.14
   (2-Aminoethyl)phosphonate + CTP + H+ → CMP-2-aminoethylphosphonate + Diphosphate  (cytosol)
   Genes: HMPREF9506_RS06715

128. Glycerol 1,2-cyclic phosphate 2-glycerophosphohydrolase
   Glycerol 1,2-cyclic phosphate + H2O ⇌ DL-Glyceryl 1-phosphate  (cytosol)
   Genes: WP_002399896.1

129. Glycerophosphodiester Phosphodiesterase (Glycerophosphocholine), EC 3.1.4.2, 3.1.4.46
   sn-Glycero-3-phosphocholine + H2O → Choline + Glycerol 3-phosphate + H+  (cytosol)
   Genes: (HMPREF9506_RS11805 or HMPREF9506_RS16540 or WP_002363211.1 or HMPREF9506_RS06115 or WP_002379601.1 or WP_002369211.1 or HMPREF9506_RS09380) or WP_002399896.1

130. Choline dehydrogenase (NADP)
   Choline + NADP+ ⇌ betaine aldehyde + H+ + NADPH  (cytosol)
   Genes: HMPREF9506_RS14840 or WP_002382342.1 or WP_002387385.1 or HMPREF9506_RS15740 or HMPREF9506_RS10155

131. Choline Kinase, EC 2.7.1.32
   ATP + Choline → ADP + choline phosphate(1-) + H+  (cytosol)
   Genes: HMPREF9506_RS10175 or WP_002379181.1

132. anteisopentadecanoyl-Diacylglycerol kinase, EC 2.7.1.107
   1,2-Dianteisopentadecanoyl-sn-glycerol + ATP → ADP + H+ + 1,2-dianteisopentadecanoyl-sn-glycerol 3-phosphate (12-methyl-tetradecanoyl, anteiso-C15)  (cytosol)
   Genes: WP_002387466.1 or WP_002355572.1 or WP_002379732.1 or HMPREF9506_RS17685 or WP_002362274.1

133. isohexadecanoyl-Diacylglycerol kinase, EC 2.7.1.107
   1,2-Diisohexadecanoyl-sn-glycerol + ATP → ADP + H+ + 1,2-diisohexadecanoyl-sn-glycerol 3-phosphate (14-methyl-pentadecanoyl, iso-C16)  (cytosol)
   Genes: WP_002362274.1 or WP_002379732.1 or HMPREF9506_RS17685 or WP_002355572.1 or WP_002387466.1

134. isopentadecanoyl-Diacylglycerol kinase, EC 2.7.1.107
   1,2-Diisopentadecanoyl-sn-glycerol + ATP → ADP + H+ + 1,2-diisopentadecanoyl-sn-glycerol 3-phosphate (13-methyl-tetradecanoyl, iso-C15)  (cytosol)
   Genes: HMPREF9506_RS17685 or WP_002379732.1 or WP_002387466.1 or WP_002355572.1 or WP_002362274.1

135. isotetradecanoyl-Diacylglycerol kinase, EC 2.7.1.107
   1,2-Diisotetradecanoyl-sn-glycerol + ATP → ADP + H+ + 1,2-diisotetradecanoyl-sn-glycerol 3-phosphate (12-methyl-tridecanoyl, iso-C14)  (cytosol)
   Genes: WP_002379732.1 or HMPREF9506_RS17685 or WP_002387466.1 or WP_002355572.1 or WP_002362274.1

136. Lysolecithin 2,3-acylmutase
   2-Acyl-Sn-Glycero-3-Phosphocholine ⇌ lysophosphatidylcholine  (cytosol)
   Genes: HMPREF9506_RS11325 or HMPREF9506_RS06075 or HMPREF9506_RS17745 or WP_002356936.1

137. Lysophospholipase L1 (2-acylglycerophosphoethanolamine, n-C12:0), EC 3.1.1.5
   1-Acyl-sn-glycero-3-phosphoethanolamine (n-C12:0) + H2O → laurate + sn-Glycero-3-phosphoethanolamine + H+  (cytosol)
   Genes: HMPREF9506_RS08730

138. Glycerophosphodiester phosphodiesterase (Glycerophosphoethanolamine), EC 3.1.4.46
   sn-Glycero-3-phosphoethanolamine + H2O → Ethanolamine + Glycerol 3-phosphate + H+  (cytosol)
   Genes: (HMPREF9506_RS06115 or WP_002379601.1 or WP_002369211.1 or HMPREF9506_RS09380 or HMPREF9506_RS16540 or WP_002363211.1 or HMPREF9506_RS11805) or WP_002399896.1

139. Lysophospholipase L1 (2-acylglycerophosphoethanolamine, n-C14:0), EC 3.1.1.5
   1-Acyl-sn-glycero-3-phosphoethanolamine (n-C14:0) + H2O → sn-Glycero-3-phosphoethanolamine + H+ + tetradecanoate (n-C14:0)  (cytosol)
   Genes: HMPREF9506_RS08730

140. Lysophospholipase L1 (2-acylglycerophosphoethanolamine, n-C14:1), EC 3.1.1.5
   1-Acyl-sn-glycero-3-phosphoethanolamine (n-C14:1) + H2O → sn-Glycero-3-phosphoethanolamine + H+ + tetradecenoate (n-C14:1)  (cytosol)
   Genes: HMPREF9506_RS08730

141. Lysophospholipase L1 (2-acylglycerophosphoethanolamine, n-C16:0), EC 3.1.1.5
   1-Acyl-sn-glycero-3-phosphoethanolamine (n-C16:0) + H2O → sn-Glycero-3-phosphoethanolamine + H+ + Hexadecanoate (n-C16:0)  (cytosol)
   Genes: HMPREF9506_RS08730

142. Lysophospholipase L1 (2-acylglycerophosphoethanolamine, n-C16:1), EC 3.1.1.5
   1-Acyl-sn-glycero-3-phosphoethanolamine (n-C16:1) + H2O → sn-Glycero-3-phosphoethanolamine + H+ + Hexadecenoate (n-C16:1)  (cytosol)
   Genes: HMPREF9506_RS08730

143. Lysophospholipase L1 (2-acylglycerophosphoethanolamine, n-C18:0), EC 3.1.1.5
   1-Acyl-sn-glycero-3-phosphoethanolamine (n-C18:0) + H2O → sn-Glycero-3-phosphoethanolamine + H+ + octadecanoate (n-C18:0)  (cytosol)
   Genes: HMPREF9506_RS08730

144. Lysophospholipase L1 (2-acylglycerophosphoethanolamine, n-C18:1), EC 3.1.1.5
   1-Acyl-sn-glycero-3-phosphoethanolamine (n-C18:1) + H2O → sn-Glycero-3-phosphoethanolamine + H+ + octadecenoate (n-C18:1)  (cytosol)
   Genes: HMPREF9506_RS08730

145. Lysophospholipase L1 (2-acylglycerophosphoglycerol, n-C12:0), EC 3.1.1.5
   1-Acyl-sn-glycero-3-phosphoglycerol (n-C12:0) + H2O → laurate + Glycerophosphoglycerol + H+  (cytosol)
   Genes: HMPREF9506_RS08730

146. Glycerophosphodiester phosphodiesterase (Glycerophosphoglycerol), EC 3.1.4.46
   Glycerophosphoglycerol + H2O → Glycerol 3-phosphate + Glycerol + H+  (cytosol)
   Genes: HMPREF9506_RS11805 or HMPREF9506_RS16540 or WP_002363211.1 or HMPREF9506_RS06115 or WP_002379601.1 or WP_002369211.1 or HMPREF9506_RS09380

147. Lysophospholipase L1 (2-acylglycerophosphoglycerol, n-C14:0), EC 3.1.1.5
   1-Acyl-sn-glycero-3-phosphoglycerol (n-C14:0) + H2O → Glycerophosphoglycerol + H+ + tetradecanoate (n-C14:0)  (cytosol)
   Genes: HMPREF9506_RS08730

148. Lysophospholipase L1 (2-acylglycerophosphoglycerol, n-C14:1), EC 3.1.1.5
   1-Acyl-sn-glycero-3-phosphoglycerol (n-C14:1) + H2O → Glycerophosphoglycerol + H+ + tetradecenoate (n-C14:1)  (cytosol)
   Genes: HMPREF9506_RS08730

149. Lysophospholipase L1 (2-acylglycerophosphoglycerol, n-C16:0), EC 3.1.1.5
   1-Acyl-sn-glycero-3-phosphoglycerol (n-C16:0) + H2O → Glycerophosphoglycerol + H+ + Hexadecanoate (n-C16:0)  (cytosol)
   Genes: HMPREF9506_RS08730

150. Lysophospholipase L1 (2-acylglycerophosphoglycerol, n-C16:1), EC 3.1.1.5
   1-Acyl-sn-glycero-3-phosphoglycerol (n-C16:1) + H2O → Glycerophosphoglycerol + H+ + Hexadecenoate (n-C16:1)  (cytosol)
   Genes: HMPREF9506_RS08730

151. Lysophospholipase L1 (2-acylglycerophosphoglycerol, n-C18:0), EC 3.1.1.5
   1-Acyl-sn-glycero-3-phosphoglycerol (n-C18:0) + H2O → Glycerophosphoglycerol + H+ + octadecanoate (n-C18:0)  (cytosol)
   Genes: HMPREF9506_RS08730

152. Lysophospholipase L1 (2-acylglycerophosphoglycerol, n-C18:1), EC 3.1.1.5
   1-Acyl-sn-glycero-3-phosphoglycerol (n-C18:1) + H2O → Glycerophosphoglycerol + H+ + octadecenoate (n-C18:1)  (cytosol)
   Genes: HMPREF9506_RS08730

153. Lysophospholipase L2 (2-acylglycerophosphotidate, n-C12:0), EC 3.1.1.5
   2-dodecanoyl-sn-glycerol 3-phosphate + H2O → laurate + Glycerol 3-phosphate + 2 H+  (cytosol)
   Genes: HMPREF9506_RS08730

154. Lysophospholipase L2 (2-acylglycerophosphotidate, n-C14:0), EC 3.1.1.5
   2-tetradecanoyl-sn-glycerol 3-phosphate + H2O → Glycerol 3-phosphate + 2 H+ + tetradecanoate (n-C14:0)  (cytosol)
   Genes: HMPREF9506_RS08730

155. Lysophospholipase L2 (2-acylglycerophosphotidate, n-C14:1), EC 3.1.1.5
   2-tetradec-7-enoyl-sn-glycerol 3-phosphate + H2O → Glycerol 3-phosphate + 2 H+ + tetradecenoate (n-C14:1)  (cytosol)
   Genes: HMPREF9506_RS08730

156. Lysophospholipase L2 (2-acylglycerophosphotidate, n-C16:0), EC 3.1.1.5
   2-hexadecanoyl-sn-glycerol 3-phosphate + H2O → Glycerol 3-phosphate + 2 H+ + Hexadecanoate (n-C16:0)  (cytosol)
   Genes: HMPREF9506_RS08730

157. Lysophospholipase L2 (2-acylglycerophosphotidate, n-C16:1), EC 3.1.1.5
   2-hexadec-9-enoyl-sn-glycerol 3-phosphate + H2O → Glycerol 3-phosphate + 2 H+ + Hexadecenoate (n-C16:1)  (cytosol)
   Genes: HMPREF9506_RS08730

158. Lysophospholipase L2 (2-acylglycerophosphotidate, n-C18:0), EC 3.1.1.5
   2-octadecanoyl-sn-glycerol 3-phosphate + H2O → Glycerol 3-phosphate + 2 H+ + octadecanoate (n-C18:0)  (cytosol)
   Genes: HMPREF9506_RS08730

159. Lysophospholipase L2 (2-acylglycerophosphotidate, n-C18:1), EC 3.1.1.5
   2-octadec-11-enoyl-sn-glycerol 3-phosphate + H2O → Glycerol 3-phosphate + 2 H+ + octadecenoate (n-C18:1)  (cytosol)
   Genes: HMPREF9506_RS08730

160. Lysophospholipase L2 (2-acylglycerophosphoethanolamine, n-C12:0), EC 3.1.1.5
   2-Acyl-sn-glycero-3-phosphoethanolamine (n-C12:0) + H2O → laurate + sn-Glycero-3-phosphoethanolamine + H+  (cytosol)
   Genes: HMPREF9506_RS08730

161. Lysophospholipase L2 (2-acylglycerophosphoethanolamine, n-C14:0), EC 3.1.1.5
   2-Acyl-sn-glycero-3-phosphoethanolamine (n-C14:0) + H2O → sn-Glycero-3-phosphoethanolamine + H+ + tetradecanoate (n-C14:0)  (cytosol)
   Genes: HMPREF9506_RS08730

162. Lysophospholipase L2 (2-acylglycerophosphoethanolamine, n-C14:1), EC 3.1.1.5
   2-Acyl-sn-glycero-3-phosphoethanolamine (n-C14:1) + H2O → sn-Glycero-3-phosphoethanolamine + H+ + tetradecenoate (n-C14:1)  (cytosol)
   Genes: HMPREF9506_RS08730

163. Lysophospholipase L2 (2-acylglycerophosphoethanolamine, n-C16:0), EC 3.1.1.5
   2-Acyl-sn-glycero-3-phosphoethanolamine (n-C16:0) + H2O → sn-Glycero-3-phosphoethanolamine + H+ + Hexadecanoate (n-C16:0)  (cytosol)
   Genes: HMPREF9506_RS08730

164. Lysophospholipase L2 (2-acylglycerophosphoethanolamine, n-C16:1), EC 3.1.1.5
   2-Acyl-sn-glycero-3-phosphoethanolamine (n-C16:1) + H2O → sn-Glycero-3-phosphoethanolamine + H+ + Hexadecenoate (n-C16:1)  (cytosol)
   Genes: HMPREF9506_RS08730

165. Lysophospholipase L2 (2-acylglycerophosphoethanolamine, n-C18:0), EC 3.1.1.5
   2-Acyl-sn-glycero-3-phosphoethanolamine (n-C18:0) + H2O → sn-Glycero-3-phosphoethanolamine + H+ + octadecanoate (n-C18:0)  (cytosol)
   Genes: HMPREF9506_RS08730

166. Lysophospholipase L2 (2-acylglycerophosphoethanolamine, n-C18:1), EC 3.1.1.5
   2-Acyl-sn-glycero-3-phosphoethanolamine (n-C18:1) + H2O → sn-Glycero-3-phosphoethanolamine + H+ + octadecenoate (n-C18:1)  (cytosol)
   Genes: HMPREF9506_RS08730

167. Lysophospholipase L2 (2-acylglycerophosphoglycerol, n-C12:0), EC 3.1.1.5
   2-Acyl-sn-glycero-3-phosphoglycerol (n-C12:0) + H2O → laurate + Glycerophosphoglycerol + H+  (cytosol)
   Genes: HMPREF9506_RS08730

168. Lysophospholipase L2 (2-acylglycerophosphoglycerol, n-C14:0), EC 3.1.1.5
   2-Acyl-sn-glycero-3-phosphoglycerol (n-C14:0) + H2O → Glycerophosphoglycerol + H+ + tetradecanoate (n-C14:0)  (cytosol)
   Genes: HMPREF9506_RS08730

169. Lysophospholipase L2 (2-acylglycerophosphoglycerol, n-C14:1), EC 3.1.1.5
   2-Acyl-sn-glycero-3-phosphoglycerol (n-C14:1) + H2O → Glycerophosphoglycerol + H+ + tetradecenoate (n-C14:1)  (cytosol)
   Genes: HMPREF9506_RS08730

170. Lysophospholipase L2 (2-acylglycerophosphoglycerol, n-C16:0), EC 3.1.1.5
   2-Acyl-sn-glycero-3-phosphoglycerol (n-C16:0) + H2O → Glycerophosphoglycerol + H+ + Hexadecanoate (n-C16:0)  (cytosol)
   Genes: HMPREF9506_RS08730

171. Lysophospholipase L2 (2-acylglycerophosphoglycerol, n-C16:1), EC 3.1.1.5
   2-Acyl-sn-glycero-3-phosphoglycerol (n-C16:1) + H2O → Glycerophosphoglycerol + H+ + Hexadecenoate (n-C16:1)  (cytosol)
   Genes: HMPREF9506_RS08730

172. Lysophospholipase L2 (2-acylglycerophosphoglycerol, n-C18:0), EC 3.1.1.5
   2-Acyl-sn-glycero-3-phosphoglycerol (n-C18:0) + H2O → Glycerophosphoglycerol + H+ + octadecanoate (n-C18:0)  (cytosol)
   Genes: HMPREF9506_RS08730

173. Lysophospholipase L2 (2-acylglycerophosphoglycerol, n-C18:1), EC 3.1.1.5
   2-Acyl-sn-glycero-3-phosphoglycerol (n-C18:1) + H2O → Glycerophosphoglycerol + H+ + octadecenoate (n-C18:1)  (cytosol)
   Genes: HMPREF9506_RS08730

174. CTP:N-methylethanolamine-phosphate cytidylyltransferase
   N-methylethanolaminium phosphate(1-) + CTP + H+ ⇌ CDP-N-methylethanolamine + Diphosphate  (cytosol)
   Genes: WP_002380521.1 or WP_002379609.1 or HMPREF9506_RS06160

175. Phosphoethanolamine Cytidyltransferase, EC 2.7.7.14
   CTP + O-phosphonatoethanaminium(1-) + H+ → CDP-ethanolamine(1-) + Diphosphate  (cytosol)
   Genes: HMPREF9506_RS06715

176. Alkyl Acylglycerol Phosphoethanolamine Transferase
   1-alkyl 2-acylglycerol + CDP-ethanolamine(1-) + H+ → 1-alkyl 2-acylglycerol 3-phosphoethanolamine + CMP + H2O  (cytosol)
   Genes: WP_002355894.1 or HMPREF9506_RS10600